AGORA2 Escherichia coli 201600 1: Miscellaneous
Organism: Escherichia coli 201600 1
15 reactions and 29 genes.

- ADP + beta-L-Aldose 1-phosphate <-> ADP-aldose + phosphate in the cytosol. ADP:alpha-D-aldose-1-phosphate adenylyltransferase, encoded by WP_001090361.1.
- Amide + H2O <-> R total + Ammonium in the cytosol. Amide hydrolase, encoded by EC2016001_RS24650 or WP_001298964.1.
- 2,3-bisphosphonato-D-glycerate(5-) + ATP + H+ <-> ADP + Cyclic 2,3-bisphospho-D-glycerate + phosphate in the cytosol. cyclic 2,3-diphosphoglycerate synthase, encoded by EC2016001_RS17940 or WP_001219242.1.
- L-arginine + Glyceraldehyde 3-phosphate <-> H+ + L-N2-(2-Carboxyethyl)arginine + phosphate in the cytosol. D-Glyceraldehyde 3-phosphate phosphatase, encoded by EC2016001_RS20315 or WP_000357259.1.
- CO2 + H2O <-> H+ + Bicarbonate in the cytosol. Carboxylic Acid Dissociation (EC 4.2.1.1), encoded by WP_000658652.1 or EC2016001_RS03990 or EC2016001_RS02705 or WP_000651599.1.
- Peptidylproline-(Omega=0) <-> Peptidylproline-(Omega=180) in the cytosol. Peptidylproline Cis-Trans-Isomerase (EC 5.2.1.8), encoded by WP_000861334.1.
- N-Substituted-Aminoacyl-tRNA + H2O -> N-Substituted-Amino-Acid + tRNA in the cytosol. Aminoacyl-tRNA Aminoacylhydrolase (EC 3.1.1.29), encoded by EC2016001_RS23740.
- 2-Hydroxymethylnaphthalene + NAD+ <-> 2-Naphthaldehyde + H+ + NADH in the cytosol. alcohol:NAD+ oxidoreductase, encoded by EC2016001_RS10515 or WP_001459700.1 or WP_000855625.1 or EC2016001_RS01385 or WP_001058802.1 or EC2016001_RS09245 or EC2016001_RS22465 or EC2016001_RS03925.
- 1-Hydroxymethylnaphthalene + NAD+ <-> 1-Naphthaldehyde + H+ + NADH in the cytosol. alcohol:NAD+ oxidoreductase, encoded by EC2016001_RS01385 or EC2016001_RS10515 or WP_001459700.1 or WP_000855625.1 or EC2016001_RS03925 or WP_001058802.1 or EC2016001_RS09245 or EC2016001_RS22465.
- H2O + Phosphate monoester <-> H+ + alcohol + phosphate in the cytosol. Orthophosphoric-monoester phosphohydrolase (alkaline optimum), encoded by WP_000114258.1.
- NAD+ + Peptide diphthamide <-> H+ + Nicotinamide + Peptide N-(ADP-D-ribosyl)diphthamide in the cytosol. NAD+:peptide-diphthamide N-(ADP-D-ribosyl)transferase, encoded by WP_000477811.1 or EC2016001_RS01955.
- Primary alcohol + NAD+ <-> Aldehyde + H+ + NADH in the cytosol. primary_alcohol:NAD+ oxidoreductase, encoded by EC2016001_RS10515 or WP_001459700.1 or WP_000855625.1 or EC2016001_RS01385 or WP_001058802.1 or EC2016001_RS09245 or EC2016001_RS22465 or EC2016001_RS03925.
- [Acetyl-CoA carboxylase] phosphate + H2O <-> [Acetyl-CoA carboxylase] + H+ + phosphate in the cytosol. [Acetyl-CoA carboxylase] phosphate phosphohydrolase, encoded by WP_000482901.1 or WP_000057873.1.
- Hydrogen peroxide + methanol -> formaldehyde + 2 H2O in the cytosol. Peroxidase (Multiple Substrates) (EC 1.11.1.21, 1.11.1.6, 1.11.1.7), encoded by (EC2016001_RS24570 or EC2016001_RS12365) or (EC2016001_RS24570 or WP_001199163.1).
- Secondary alcohol + NAD+ <-> H+ + Ketone + NADH in the cytosol. Secondary_alcohol:NAD+ oxidoreductase, encoded by EC2016001_RS01385 or EC2016001_RS10515 or WP_001459700.1 or WP_000855625.1 or EC2016001_RS03925 or WP_001058802.1 or EC2016001_RS09245 or EC2016001_RS22465.